Tyrosine metabolism in Escherichia coli BCE011 MS 01
Subsystem of AGORA2 Escherichia coli BCE011 MS 01, a genome-scale metabolic model of Escherichia coli BCE011 MS 01, version 2.01. It holds 10 reactions and 17 genes.

1. 3, 4-Dihydroxyphenylethyleneglycol:NAD+ Oxidoreductase (34DHOXPEGOX), EC 1.1.1.1
   3,4-Dihydroxymandelaldehyde + proton + Nicotinamide adenine dinucleotide - reduced ⇌ 3,4-Dihydroxyphenylethyleneglycol + Nicotinamide adenine dinucleotide  (cytosol)
   Genes: ECBCE011MS01_RS18945 or WP_001058802.1 or ECBCE011MS01_RS01750 or ECBCE011MS01_RS06360 or ECBCE011MS01_RS07425 or WP_000741518.1 or ECBCE011MS01_RS22425

2. Arogenate dehydrogenase (NAD+) (L_AROND), EC 1.3.1.43
   L-Arogenate + Nicotinamide adenine dinucleotide ⇌ Carbon dioxide + Nicotinamide adenine dinucleotide - reduced + L-tyrosine  (cytosol)
   Genes: 1116114.3.2653_10_23.peg

3. 2-iminoacetate synthase (2IMZS)
   S-Adenosyl-L-methionine + Nicotinamide adenine dinucleotide phosphate - reduced + L-tyrosine ⇌ 5-Deoxyadenosine + proton + Iminoglycine + L-methionine + Nicotinamide adenine dinucleotide phosphate + p-Cresol  (cytosol)
   Genes: 1116114.3.4112.peg

4. Tyrosine Transaminase (TYRTA), EC 2.6.1.1, 2.6.1.5, 2.6.1.57, 2.6.1.9
   2-Oxoglutarate + L-tyrosine ⇌ 3-(4-hydroxyphenyl)pyruvate + L-glutamate  (cytosol)
   Genes: 1116114.3.2091_20.peg or 1116114.3.4185_16.peg or 1116114.3.943_21.peg

5. 4-Hydroxyphenylpyruvate:Oxygen Oxidoreductase (34HPPOR), EC 1.13.11.27
   3-(4-hydroxyphenyl)pyruvate + O2 → Carbon dioxide + homogentisate  (cytosol)
   Genes: ECBCE011MS01_RS22145 or ECBCE011MS01_RS22145

6. 4-Hydroxyphenylpyruvate:oxygen oxidoreductase (decarboxylating) (34HPPORdc)
   2 3-(4-hydroxyphenyl)pyruvate + O2 → 2 4-hydroxyphenylacetate + 2 Carbon dioxide  (cytosol)
   Genes: WP_001412898.1

7. 3-Maleylpyruvate cis-trans-isomerase (MPTI)
   Maleylpyruvate ⇌ 3-Fumarylpyruvate  (cytosol)
   Genes: WP_000861334.1

8. prephenate dehydrogenase (PPND), EC 1.3.1.12
   Nicotinamide adenine dinucleotide + Prephenate → 3-(4-hydroxyphenyl)pyruvate + Carbon dioxide + Nicotinamide adenine dinucleotide - reduced  (cytosol)
   Genes: 1116114.3.2653_10_23.peg

9. PrephenateNADP+ oxidoreductase(decarboxylating) (PPND2), EC 1.3.1.13
   Nicotinamide adenine dinucleotide phosphate + Prephenate → 3-(4-hydroxyphenyl)pyruvate + Carbon dioxide + Nicotinamide adenine dinucleotide phosphate - reduced  (cytosol)
   Genes: ECBCE011MS01_RS13470

10. Tyramine:Oxygen Oxidoreductase (Deaminating) (Flavin-Containing) (Cytosol) (TYROXDAc), EC 1.4.3.21, 1.4.3.4, 1.4.9.2, 1.4.99.4
   Water + O2 + Tyramine → (4-hydroxyphenyl)acetaldehyde + Hydrogen peroxide + Ammonium  (cytosol)
   Genes: ECBCE011MS01_RS07020